One subsystem of AGORA 1.03 Alistipes shahii WAL 8301, a genome-scale metabolic model of Alistipes shahii WAL 8301: 9 reactions and 4 genes.

reaction | equation | compartment | EC | gene rule | PMID
Cobinamide adenyltransferase | ATP + Cobinamide + H+ <-> Adenosyl cobinamide + triphosphate(5-) | cytosol | 2.5.1.17 | g.3099.peg.1373 | -
Adenosyl cobinamide kinase | Adenosyl cobinamide + ATP -> Adenosyl cobinamide phosphate + ADP + H+ | cytosol | 2.7.1.156 | unknown gene | -
Adenosyl cobinamide phosphate guanyltransferase | Adenosyl cobinamide phosphate + GTP + H+ -> Adenosine-GDP-cobinamide + Diphosphate | cytosol | 2.7.7.62 | unknown gene | -
Adenosylcobalamin 5-phosphate synthase | Adenosine-GDP-cobinamide + N1-(alpha-D-ribosyl)-5,6-dimethylbenzimidazole -> Adenosylcobalamin + GMP + H+ | cytosol | 2.7.8.26 | unknown gene | -
precorrin-8X methylmutase | cobalt-precorrin 8 <-> Cobyrinate | cytosol | 5.4.99.60 | g.3099.peg.105 | -
cob(II)yrinic acid a,c-diamide reductase | 2 Cob(II)yrinate a,c diamide + NADH -> 2 Cob(I)yrinate a,c diamide + H+ + NAD+ | cytosol | - | 717959.3.peg.1342 or 717959.3.peg.2196 | -
cob(I)yrinic acid a,c-diamide adenosyltransferase | ATP + Cob(I)yrinate a,c diamide + H+ -> Adenosyl cobyrinate diamide + triphosphate(5-) | cytosol | 2.5.1.17 | 717959.3.peg.1342 or 717959.3.peg.2196 | -
precorrin-8X methylmutase | H+ + Precorrin 8 -> Hydrogenobyrinate | cytosol | 5.4.99.61 | g.3099.peg.105 | -
alpha-ribazole 5-phosphate phosphatase | N1-(5-Phospho-alpha-D-ribosyl)-5,6-dimethylbenzimidazole + H2O -> phosphate + N1-(alpha-D-ribosyl)-5,6-dimethylbenzimidazole | cytosol | 3.1.3.73 | unknown gene | -

Subsystem: Vitamin B12 metabolism